Clostridium ljungdahlii DSM 13528 (matthiaskoenig/cy3sbml): Glycine and Serine Metabolism
Organism: Clostridium ljungdahlii DSM 13528
5 reactions and 13 genes.
The model file names no subsystems; reactions are grouped by the subsystem or pathway that their identifiers have in BiGG, VMH, KEGG or MetaCyc, so a group may be only a fragment of its pathway.

1. phosphoglycerate dehydrogenase (PGCD), EC 1.1.1.95
   NAD+ + 3-Phospho-D-glycerate -> H+ + NADH + 3-Phosphohydroxypyruvate  (cytosol)
   Genes: CLJU_RS05700 or CLJU_RS01885 or CLJU_c32780 or CLJU_RS00470 or CLJU_RS05680 or CLJU_RS15095

2. phosphoserine transaminase (PSERT), EC 2.6.1.52
   L-Glutamate + 3-Phosphohydroxypyruvate -> O-Phospho-L-serine + 2-Oxoglutarate  (cytosol)
   Genes: CLJU_RS00465

3. phosphoserine phosphatase (L-serine) (PSP_L), EC 3.1.3.3
   H2O + O-Phospho-L-serine -> L-Serine + Phosphate  (cytosol)
   Genes: CLJU_RS04615 or CLJU_RS10625

4. glycine hydroxymethyltransferase, reversible (GHMT2r), EC 2.1.2.1
   L-Serine + 5,6,7,8-Tetrahydrofolate <-> H2O + 5,10-Methylenetetrahydrofolate + Glycine  (cytosol)
   Genes: CLJU_RS05640

5. L-serine deaminase (SERD_L), EC 4.3.1.15, 4.3.1.17, 4.3.1.19
   L-Serine -> Pyruvate + Ammonium  (cytosol)
   Genes: CLJU_RS07395 or (CLJU_RS16390 and CLJU_RS16395)